One subsystem of 1437453.6 (emmamglass/ProbioticsAndWomensHealth), a genome-scale metabolic model of Streptomyces leeuwenhoekii: 5 reactions and 4 genes.
The model file names no subsystems; reactions are grouped by the subsystem or pathway that their identifiers have in BiGG, VMH, KEGG or MetaCyc, so a group may be only a fragment of its pathway.
Gene identifiers with a prefix, such as sle:sle_61250, appear to be sequence matches in KEGG and can belong to other species.

1. 3alpha,7alpha-dihydroxy-5beta-cholestanoyl-CoA 25-epimerase, EC 5.1.99.4
   (25R)-3alpha,7alpha-Dihydroxy-5beta-cholestanoyl-CoA <-> (25S)-3alpha,7alpha-Dihydroxy-5beta-cholestanoyl-CoA  (cytosol)
   Genes: sle:sle_61250 or sle:sle_10890 or psuu:Psuf_000870

2. 3alpha,7alpha,12alpha-trihydroxy-5beta-cholestan-26-oyl-CoA25-epimerase, EC 5.1.99.4
   (25R)-3alpha,7alpha,12alpha-Trihydroxy-5beta-cholestan-26-oyl-CoA <-> (25S)-3alpha,7alpha,12alpha-Trihydroxy-5beta-cholestan-26-oyl-CoA  (cytosol)
   Genes: sle:sle_61250 or sle:sle_10890 or psuu:Psuf_000870

3. 3Alpha,7Alpha,24-Trihydroxy-5Beta-Cholestanoyl-Coa Hydro-Lyase [3Alpha,7Alpha-Dihydroxy-5Beta-Cholest-24-Enoyl-Coa-Forming], EC 4.2.1.107
   H2O + 3alpha,7alpha-Dihydroxy-5beta-cholest-24-enoyl-CoA <-> 3alpha,7alpha,24-Trihydroxy-5beta-cholestanoyl-CoA  (cytosol)
   Genes: pcay:FRD00_09620

4. (24R,25R)-3alpha,7alpha,12alpha,24-tetrahydroxy-5beta-cholestanoyl-CoA hydro-lyase, EC 4.2.1.107
   (24R,25R)-3alpha,7alpha,12alpha,24-Tetrahydroxy-5beta-cholestan-26- oyl-CoA <-> H2O + 3alpha,7alpha,12alpha-Trihydroxy-5beta-cholest-24-enoyl-CoA  (cytosol)
   Genes: pcay:FRD00_09620

5. 3alpha,7alpha,12alpha,24-tetrahydroxy-5beta-cholestanoyl-CoA:NAD+ oxidoreductase, EC 1.1.1.35
   NAD + (24R,25R)-3alpha,7alpha,12alpha,24-Tetrahydroxy-5beta-cholestan-26- oyl-CoA <-> 3alpha,7alpha,12alpha-Trihydroxy-5beta-24-oxocholestanoyl-CoA + NADH + H+  (cytosol)
   Genes: pcay:FRD00_09620

Genes: sle:sle_61250, sle:sle_10890, psuu:Psuf_000870, pcay:FRD00_09620

Subsystem: Primary bile acid biosynthesis